rh2_transposed_filled_constrained (YahyaFarooqi/AntiGEM): Valine, leucine, and isoleucine metabolism
Organism: Bacillus subtilis subsp. subtilis str. 168
15 reactions and 14 genes.
The model file names no subsystems; reactions are grouped by the subsystem or pathway that their identifiers have in BiGG, VMH, KEGG or MetaCyc, so a group may be only a fragment of its pathway.

- 2 Isobutyryl-CoA + O2 -> 2 2-Methylprop-2-enoyl-CoA + 2 H2O in the cytosol. Acyl CoA dehydrogenase  isobutyryl CoA (EC 1.3.99.2), encoded by ydbM or ldeJ or fadE. Closed in the default model.
- H+ + 2 Pyruvate -> (S)-2-Acetolactate + CO2 in the cytosol. Acetolactate synthase (EC 2.2.1.6), encoded by (ilvB and ilvH) or alsS.
- (S)-2-Acetolactate + H+ + Nicotinamide adenine dinucleotide phosphate - reduced -> (R)-2,3-Dihydroxy-3-methylbutanoate + Nicotinamide adenine dinucleotide phosphate in the cytosol. Ketol-acid reductoisomerase (2,3-dihydroxy-3-methylbutanoate) (EC 1.1.1.86, 1.1.1.383), encoded by ilvC.
- (R)-2,3-Dihydroxy-3-methylbutanoate -> 3-Methyl-2-oxobutanoate + H2O in the cytosol. Dihydroxy-acid dehydratase (2,3-dihydroxy-3-methylbutanoate) (EC 4.2.1.9), encoded by ilvD.
- 3-Methyl-2-oxobutanoate + Acetyl-CoA + H2O -> 3-Carboxy-3-hydroxy-4-methylpentanoate + Coenzyme A + H+ in the cytosol. 2-isopropylmalate synthase (EC 2.3.3.13), encoded by leuA.
- 3-Carboxy-3-hydroxy-4-methylpentanoate -> 2-Isopropylmaleate + H2O in the cytosol. 2-isopropylmalate hydratase (EC 4.2.1.33), encoded by leuC and leuD.
- 2-Isopropylmaleate + H2O -> 3-Carboxy-2-hydroxy-4-methylpentanoate in the cytosol. 3-isopropylmalate dehydratase (EC 4.2.1.33), encoded by leuC and leuD.
- 3-Carboxy-2-hydroxy-4-methylpentanoate + Nicotinamide adenine dinucleotide -> 3-Carboxy-4-methyl-2-oxopentanoate + H+ + Nicotinamide adenine dinucleotide - reduced in the cytosol. 3-isopropylmalate dehydrogenase (EC 1.1.1.85), encoded by leuB.
- 3-Carboxy-4-methyl-2-oxopentanoate + H+ -> 4-Methyl-2-oxopentanoate + CO2 in the cytosol. 2-Oxo-4-methyl-3-carboxypentanoate decarboxylation (EC 1.1.1.85), no gene assigned.
- 4-Methyl-2-oxopentanoate + L-Glutamate -> 2-Oxoglutarate + L-Leucine in the cytosol. Leucine transaminase (EC 2.6.1.42, 2.6.1.6, 2.6.1.67), encoded by ilvK or ilvE.
- 3-Methyl-2-oxobutanoate + L-Glutamate -> 2-Oxoglutarate + L-Valine in the cytosol. Valine transaminase (EC 2.6.1.42, 2.6.1.6), encoded by ilvK or ilvE.
- 2-Oxobutanoate + H+ + Pyruvate -> (S)-2-Aceto-2-hydroxybutanoate + CO2 in the cytosol. 2-aceto-2-hydroxybutanoate synthase (EC 2.2.1.6), encoded by alsS or (ilvB and ilvH).
- (S)-2-Aceto-2-hydroxybutanoate + H+ + Nicotinamide adenine dinucleotide phosphate - reduced -> (R)-2,3-Dihydroxy-3-methylpentanoate + Nicotinamide adenine dinucleotide phosphate in the cytosol. Ketol-acid reductoisomerase (2-Acetolactate) (EC 1.1.1.86), encoded by ilvC.
- (R)-2,3-Dihydroxy-3-methylpentanoate -> (S)-3-Methyl-2-oxopentanoate + H2O in the cytosol. Dihydroxy-acid dehydratase (2,3-dihydroxy-3-methylpentanoate) (EC 4.2.1.9), encoded by ilvD.
- (S)-3-Methyl-2-oxopentanoate + L-Glutamate -> 2-Oxoglutarate + L-Isoleucine in the cytosol. Isoleucine transaminase (EC 2.6.1.42), encoded by ilvE or ilvK.

Genes: ydbM, ldeJ, fadE, ilvD, ilvE, ilvK, leuB, leuA, leuC, leuD, ilvC, ilvB, ilvH, alsS